Nitrogen metabolism in Wolinella succinogenes DSM 1740
Subsystem of KBase model GCF_000196135.1, a genome-scale metabolic model of Wolinella succinogenes DSM 1740. It holds 3 reactions and 5 genes.
The model file names no subsystems; reactions are grouped by the subsystem or pathway that their identifiers have in BiGG, VMH, KEGG or MetaCyc, so a group may be only a fragment of its pathway.

1. carbonate hydro-lyase (carbon-dioxide-forming) (rxn00102_c0), EC 4.2.1.1
   H+ + H2CO3 <=> H2O + CO2  (cytosol)
   Genes: WS_RS01440

2. ammonia:ferricytochrome-c oxidoreductase (rxn03978_c0), EC 1.7.2.2
   2 H2O + NH3 + 6 Cytochrome c3+ <=> 8 H+ + Nitrite + 6 Cytochrome c2+  (cytosol)
   Genes: WS_RS04665

3. reduced ferredoxin:dinitrogen oxidoreductase (ATP-hydrolysing) (rxn06874_c0), EC 1.18.6.1
   16 H2O + 16 ATP + N2 + 8 Reducedferredoxin <=> 16 ADP + 16 Phosphate + 2 NH3 + 6 H+ + 8 Oxidizedferredoxin + H2  (cytosol)
   Genes: WS_RS06640 or WS_RS06635 or WS_RS06650